AGORA 1.03 Streptococcus dysgalactiae subsp. dysgalactiae ATCC 27957: Glutamate metabolism
Organism: Streptococcus dysgalactiae subsp. dysgalactiae ATCC 27957
4 reactions and 3 genes.

reaction | equation | compartment | EC | gene rule | PMID
glutamate racemase | D-Glutamate <=> L-glutamate(1-) | cytosol | 5.1.1.3 | 663952.3.peg.390 | -
Glutamine Synthetase | ATP + L-glutamate(1-) + Ammonium => ADP + L-glutamine + H+ + phosphate | cytosol | 6.3.1.2 | 663952.3.peg.2003 | -
glutamate dehydrogenase (NADP) | L-glutamate(1-) + H2O + NADP+ <=> 2-Oxoglutarate + H+ + NADPH + Ammonium | cytosol | 1.4.1.13, 1.4.1.3, 1.4.1.4 | 663952.3.peg.826 | -
1-pyrroline-5-carboxylate dehydrogenase | 1-Pyrroline-5-carboxylate + 2 H2O + NAD+ => L-glutamate(1-) + H+ + NADH | cytosol | 1.2.1.88, 1.5.1.12 | - | -